# Selenocompound metabolism - Pseudoalteromonas sp. PS1M3
KEGG pathway psps00450
Organism: Pseudoalteromonas sp. PS1M3 (Prokaryotes > Bacteria > other Gammaproteobacteria > Pseudoalteromonas)
Genes are placed on KEGG's reference pathway by orthology. The organism may not use every step.
Only part of this genome's gene assignments is listed here.
Class: Metabolism > Metabolism of other amino acids

[Reactions]
* L-Selenocysteine => L-Alanine + Hydrogen selenide. L-Selenocysteine + Reduced acceptor <=> Hydrogen selenide + L-Alanine + Acceptor (R03599, EC 4.4.1.16). Catalysed by cysteine desulfurase / selenocysteine lyase: sufS (PS1M3_16770).
* Selenate => Adenylyl selenate. ATP + Selenate <=> Diphosphate + Adenylyl selenate (R04929, EC 2.7.7.4). Catalysed by sulfate adenylyltransferase subunit 1: cysN (PS1M3_30020); sulfate adenylyltransferase subunit 2: cysD (PS1M3_30010).
* L-Selenocysteine => L-Selenocystathionine. O-Phosphorylhomoserine + L-Selenocysteine <=> L-Selenocystathionine + Orthophosphate (R04944, EC 2.5.1.48). Catalysed by cystathionine gamma-synthase: metB (PS1M3_03190).
* L-Selenomethionine => Methaneselenol. L-Selenomethionine + H2O <=> Methaneselenol + Ammonia + 2-Oxobutanoate (R04770, EC 4.4.1.11). Catalysed by methionine-gamma-lyase: mdeA (PS1M3_09810).
* L-Selenomethionine => Selenomethionyl-tRNA(Met). ATP + L-Selenomethionine + tRNA(Met) <=> AMP + Diphosphate + Selenomethionyl-tRNA(Met) (R04773, EC 6.1.1.10). Catalysed by methionyl-tRNA synthetase: metG (PS1M3_13410).
* L-Selenocysteine => L-Selenocystathionine. O-Succinyl-L-homoserine + L-Selenocysteine <=> L-Selenocystathionine + Succinate (R04946, EC 2.5.1.48). Catalysed by cystathionine gamma-synthase: metB.
* Selenite => Hydrogen selenide. Hydrogen selenide + 3 NADP+ + 3 H2O <=> Selenite + 3 NADPH + 5 H+ (R03596, EC 1.8.1.9). Catalysed by thioredoxin reductase (NADPH): trxB (PS1M3_17570).
* Methylselenic acid => Methaneselenol. 2 NADPH + 2 H+ + Methylselenic acid <=> 2 NADP+ + 2 H2O + Methaneselenol (R09372, EC 1.8.1.9). Catalysed by thioredoxin reductase (NADPH): trxB.
